N-glycan degradation in Escherichia coli H263
Subsystem of AGORA2 Escherichia coli H263, a genome-scale metabolic model of Escherichia coli H263, version 2.01. It holds 8 reactions and 9 genes.

- CMP-N-acetyl-beta-neuraminate(2-) + alpha-N-acetylneuraminosyl-(2->3)-beta-D-galactosyl-(1->4)-beta-D-glucosylceramide(1-) <-> CMP + GD3 + H+ in the cytosol. CMP-N-acetylneuraminate:alpha-N-acetylneuraminyl-2,3-beta-D-galactoside alpha-2,8-N-acetylneuraminyltransferase, encoded by WP_000347226.1 or ERLG_RS23160.
- alpha-N-Acetylneuraminyl-2,3-beta-D-galactosyl-R + CMP-N-acetyl-beta-neuraminate(2-) <-> alpha-N-Acetylneuraminyl-2,8-alpha-N-acetylneuraminyl-2,3-beta-D- galactosyl-R + CMP + H+ in the cytosol. CMP-N-acetylneuraminate:alpha-N-acetylneuraminyl-2,3-beta-D-galactoside alpha-2,8-N-acetylneuraminyltransferase, encoded by WP_000347226.1 or ERLG_RS23160.
- N-acetylneuraminate + GT1b <-> GQ1 + H2O in the cytosol. Acylneuraminyl hydrolase, encoded by WP_000871492.1.
- N-acetylneuraminate + D-galactosyl-N-acylsphingosine + H+ <-> N-Acetylneuraminyl-Galactosylceramide + H2O in the cytosol. Acylneuraminyl hydrolase, encoded by WP_000871492.1.
- D-galactopyranose 1-phosphate + H2O <-> L-Galactose + phosphate in the cytosol. beta-L-galactose-1-phosphate phosphohydrolase, encoded by WP_001298457.1.
- Dolichyl phosphate D-mannose, human liver homolog + 10 H2O <-> dolichyl phosphate(2-) + 10 H+ + 10 D-Mannose in the cytosol. Dolichyl-beta-D-mannosyl-phosphate dolichylphosphohydrolase, encoded by WP_001329855.1.
- ganglioside GM1 + H2O <-> N-Acetyl-D-galactosaminyl-1,4-beta-N-acetylneuraminyl-2,3-alpha-D- galactosyl-1,4-beta-D-glucosylceramide + D-Galactose in the cytosol. D-Galactosyl-N-acetyl-D-galactosaminyl-(N-acetylneuraminyl)-D- galactosyl-D-glucosylceramide galactohydrolase, encoded by ERLG_RS23455 or WP_000177872.1.
- D-Galactosyl-1,4-beta-D-glucosyl-R + UDP-D-galactose(2-) <-> D-Galactosyl-1,3-beta-D-galactosyl-1,4-beta-D-glucosyl-R + H+ + UDP in the cytosol. UDP-alpha-D-galactose:D-galactosyl-(1->4)-beta-D-glucosyl-R 3-beta-galactosyltransferase, encoded by WP_000139678.1 or ERLG_RS06640.